Biosynthesis of vancomycin group antibiotics in Hydrogenobacter thermophilus (strain DSM 6534 / IAM 12695 / TK-6)
Subsystem of Path2Models BMID000000141267, a genome-scale metabolic model of Hydrogenobacter thermophilus (strain DSM 6534 / IAM 12695 / TK-6). It holds 1 reaction and 1 gene.
The model assigns no subsystems; reactions are grouped by the KEGG pathway of their KEGG reaction, so a group may be only a fragment of its pathway. Arrows are two-way because the pipeline did not curate directions.

1. dTDPglucose 4,6-hydro-lyase, EC 4.2.1.46
   H2O + dTDP-4-dehydro-6-deoxy-alpha-D-glucose <-> dTDP-alpha-D-glucose  (intracellular)
   Genes: HTH_0261
   KEGG R06513